NausubeliERTm6 (maureencarey/paradigm): N-Glycan biosynthesis
Organism: an organism or community that the file does not name
4 reactions and 3 genes.
The model file names no subsystems; reactions are grouped by the subsystem or pathway that their identifiers have in BiGG, VMH, KEGG or MetaCyc, so a group may be only a fragment of its pathway.

1. UDP-GlcNAc:dolichyl-phosphate N-acetylglucosaminephosphotransferase (GLCNACPT)
   Dolichol phosphate C15H27O4P + 2 H+ + UDP-N-acetyl-D-glucosamine -> PP-Dol(-a1)GlcNAc + UMP  (cytosol)
   Genes: NESG_00441-t26_1-p1
   MetaNetX MNXR100195

2. Dolichyl-diphosphooligosaccharide-protein glycotransferase (DOLASNT)
   Asn X Ser FSLASH Thr l + PP-Dol(-a1)GlcNAc(4-b1)GlcNAc(4-b1)Man[(6-a1)Man[(6-a1)Man(2-a1)Man](3-a1)Man(2-a1)Man](3-a1)Man(2-a1)Man(2-a1)Man(3-a1)Glc(3-a1)Glc(2-a1)Glc -> Asn(-b1)GlcNAc(4-b1)GlcNAc(4-b1)Man[(6-a1)Man[(6-a1)Man(2-a1)Man](3-a1)Man(2-a1)Man](3-a1)Man(2-a1)Man(2-a1)Man(3-a1)Glc(3-a1)Glc(2-a1)Glc + Dolichyl diphosphate + 3 H+  (cytosol)
   Genes: NESG_02248-t26_1-p1
   MetaNetX MNXR97690

3. Dolichyl-phosphate beta-D-mannosyltransferase (DOLPMT)
   Dolichol phosphate C15H27O4P + GDP-D-mannose -> Dolichyl phosphate D mannose + GDP  (cytosol)
   Genes: NESG_00086-t26_1-p1
   MetaNetX MNXR97728

4. Dolichyl-phosphate beta-glucosyltransferase (UDPDOLPT), EC 2.4.1.117
   Dolichol phosphate C15H27O4P + UDPglucose -> Dolichyl beta-D-glucosyl phosphate + UDP  (cytosol)
   Genes: NESG_00086-t26_1-p1
   MetaNetX MNXR105049